# Cardiolipin Biosynthesis CL(12:0/15:0/18:0/22:0) (SMP0190369)

Organism: Homo sapiens
Category: Metabolite Pathway / Metabolic

## Reactions among these elements
1. Dihydroxyacetone phosphate + NADH => Glycerol 3-phosphate + NAD; catalysed by Glycerol-3-phosphate dehydrogenase [NAD(+)], cytoplasmic (GPD1)
2. Lauroyl-CoA + Glycerol 3-phosphate => Coenzyme A + LysoPA(12:0/0:0); catalysed by Glycerol-3-phosphate acyltransferase (GPAM), glycerol-3-phosphate acyltransferase

## Proteins
Glycerol-3-phosphate dehydrogenase [NAD(+)], cytoplasmic (GPD1, P21695); 1-Acyl-sn-glycerol-3-phosphate acyltransferase epsilon (AGPAT5, Q9NUQ2); Phosphatidate cytidylyltransferase 2 (CDS2, O95674); CDP-diacylglycerol--glycerol-3-phosphate 3-phosphatidyltransferase, mitochondrial (PGS1, Q32NB8); Phosphatidylglycerophosphatase and protein-tyrosine phosphatase 1 (PTPMT1, Q8WUK0); Cardiolipin synthase (CRLS1, Q9UJA2); Glycerol-3-phosphate acyltransferase

## Genes in the diagram
GPAM

## Metabolites
CDP-DG(12:0/15:0); CDP-DG(18:0/22:0); Coenzyme A; Cytidine monophosphate; Cytidine triphosphate; Dihydroxyacetone phosphate; Glycerol 3-phosphate; Hydrogen Ion; Lauroyl-CoA; LysoPA(12:0/0:0); NAD; NADH; PA(12:0/15:0); Pentadecanoyl-CoA; PG(16:0/16:0); PGP(12:0/15:0); Phosphate; Pyrophosphate; Water

## Description
Cardiolipin (CL) is an important component of the inner mitochondrial membrane where it constitutes about 20% of the total lipid composition. It is essential for the optimal function of numerous enzymes that are involved in mitochondrial energy metabolism (Wikipedia). Cardiolipin biosynthesis occurs mainly in the mitochondria, but there also exists an alternative synthesis route for CDP-diacylglycerol that takes place in the endoplasmic reticulum. This second route may supplement this pathway. All membrane-localized enzymes are coloured dark green in the image. First, dihydroxyacetone phosphate (or glycerone phosphate) from glycolysis is used by the cytosolic enzyme glycerol-3-phosphate dehydrogenase [NAD(+)] to synthesize sn-glycerol 3-phosphate. Second, the mitochondrial outer membrane enzyme glycerol-3-phosphate acyltransferase esterifies an acyl-group to the sn-1 position of sn-glycerol 3-phosphate to form 1-acyl-sn-glycerol 3-phosphate (lysophosphatidic acid or LPA). Third, the enzyme 1-acyl-sn-glycerol-3-phosphate acyltransferase converts LPA into phosphatidic acid (PA or 1,2-diacyl-sn-glycerol 3-phosphate) by esterifying an acyl-group to the sn-2 position of the glycerol backbone. PA is then transferred to the inner mitochondrial membrane to continue cardiolipin synthesis. Fourth, magnesium-dependent phosphatidate cytidylyltransferase catalyzes the conversion of PA into CDP-diacylglycerol. Fifth, CDP-diacylglycerol--glycerol-3-phosphate 3-phosphatidyltransferase synthesizes phosphatidylglycerophosphate (PGP). Sixth, phosphatidylglycerophosphatase and protein-tyrosine phosphatase dephosphorylates PGP to form phosphatidylglycerol (PG). Last, cardiolipin synthase catalyzes the synthesis of cardiolipin by transferring a phosphatidyl group from a second CDP-diacylglycerol to PG. It requires a divalent metal cation cofactor.

## References
PMID 16678169, PMID 21173190, PMID 22409430, PMID 18238778, PMID 24549054, PMID 7772607, PMID 14702039, PMID 17974005